One subsystem of CA (cumbof/muODE), a genome-scale metabolic model of an organism or community that the file does not name: 6 reactions.

1. D-Glucono-1,5-lactone lactonohydrolase, EC 3.1.1.17
   H2O + Gluconolactone => H+ + GLCN  (cytosol)

2. L-Arabinono-1,5-lactone lactonohydrolase, EC 3.1.1.17
   H2O + L-Arabinono-1,5-lactone => H+ + L-Arabinonate  (cytosol)

3. L-Gulono-1,4-lactone lactonohydrolase, EC 3.1.1.17
   H2O + L-Gulonolactone <=> H+ + Gulonate  (cytosol)

4. epsilon-Caprolactone lactonohydrolase, EC 3.1.1.17
   H2O + 2-Oxepanone => H+ + 6-Hydroxyhexanoate  (cytosol)

5. L-Dehydroascorbate lactonohydrolase, EC 3.1.1.17
   H2O + Dehydroascorbate => 2,3-Dioxo-L-gulonate  (cytosol)

6. gluconolactonase, EC 3.1.1.17
   H2O [cytosol] + Gluconolactone [cytosol] => GLCN [cytosol] + H+ [extracellular space]

Subsystem: glucose degradation (oxidative)